One subsystem of Path2Models BMID000000141497, a genome-scale metabolic model of Acidithiobacillus ferrooxidans (strain ATCC 23270 / DSM 14882 / NCIB 8455): 5 reactions and 9 genes.
The model assigns no subsystems; reactions are grouped by the KEGG pathway of their KEGG reaction, so a group may be only a fragment of its pathway. Arrows are two-way because the pipeline did not curate directions.

- H2O + citraconate(2-) <-> D-erythro-3-methylmalate(2-) in the intracellular. R03898 (EC 4.2.1.35), encoded by leuC or leuD.
- NADH(2-) + CO(2) + 2-oxobutanoate <-> D-erythro-3-methylmalate(2-) + NAD(+) in the intracellular. (2R,3S)-3-methylmalate:NAD+ oxidoreductase (EC 1.1.1.85, 1.1.1.n5), encoded by leuB.
- H2O + citraconate(2-) <-> D-citramalate(2-) in the intracellular. (R)-2-Methylmalate hydro-lyase (EC 4.2.1.35), encoded by leuC or leuD.
- H(+) + 2 pyruvate <-> CO(2) + 2-acetyllactate in the intracellular. pyruvate:pyruvate acetaldehydetransferase (decarboxylating) (EC 2.2.1.6, 4.1.3.18), encoded by ilvB or ilvN or MetaCyc_GH3S_745_MONOMER or MetaCyc_GH3S_746_MONOMER.
- CoA + itaconate(2-) + ATP <-> itaconyl-CoA(5-) + ADP + phosphate in the intracellular. Itaconate:CoA ligase (ADP-forming) (EC 6.2.1.5), encoded by sucC or sucD.

Genes: leuC, leuD, leuB, ilvB, ilvN, MetaCyc_GH3S_745_MONOMER, MetaCyc_GH3S_746_MONOMER, sucC, sucD

Subsystem: C5-Branched dibasic acid metabolism